One subsystem of Results_IEM_Recon3DStar (opencobra/COBRA.papers), a genome-scale metabolic model of Homo sapiens: 45 reactions and 41 genes.

1. UDP-D-Galactose:D-Xylose Galactosyltransferase, Golgi Apparatus
   UDPgalactose + Xyl-L-Ser (protein) -> H+ + UDP + Gal-Xyl-L-Ser (protein)  (Golgi apparatus)
   Genes: B4GALT7
   Note: unknown mechanism for transport - not known if it is energy dependent or not, recycling and IC transport is important to get it to other areas of the cell NJ

2. UDP-D-Galactose:Galactosylxylose Galactosyltransferase, Golgi Apparatus, EC 1.1.1.21
   UDPgalactose + Gal-Xyl-L-Ser (protein) -> H+ + UDP + (Gal)2-Xyl-L-Ser (protein)  (Golgi apparatus)
   Genes: B3GALT6
   Evidence: PMID 12704219
   Note: unknown mechanism for transport - however must get to other intracellular compartments (e.g. lysosome for degradation) NJ

3. UDP-D-Glucuronate:Galactosylgalactosylxylose Glucuronosyltransferase, Golgi Apparatus, EC 2.4.1.225
   (Gal)2-Xyl-L-Ser (protein) + UDP-D-glucuronate -> H+ + UDP + Chondroitin sulfate/heparan sulfate linkage region (GlcA-(Gal)2-Xyl-L-Ser (protein))  (Golgi apparatus)
   Genes: B3GAT1 or B3GAT2 or B3GAT1 or B3GAT3
   Evidence: PMID 10639137, 10679296, 7550340, 8782816, 9620772, 9756849
   Note: EC 2.4.1.225 NCD

4. UDPgal-Chondroitin Acetylgalactosaminyltransferase I, Golgi, EC 2.4.1.92
   UDP-N-acetyl-D-galactosamine + Chondroitin sulfate/heparan sulfate linkage region (GlcA-(Gal)2-Xyl-L-Ser (protein)) -> H+ + UDP + Chondroitin sulfate precursor (GalNAc-GlcA-(Gal)2-Xyl-L-Ser (protein))  (Golgi apparatus)
   Genes: CSGALNACT1 or CSGALNACT2
   Evidence: PMID 1601877, 8702839

5. Chondroitin 4-Sulfotransferase, Golgi Apparatus, EC 2.8.2.23
   2 3'-Phosphoadenylyl sulfate + Chondroitin sulfate precursor (GalNAc-GlcA-(Gal)2-Xyl-L-Ser (protein)) -> 2 H+ + 2 Adenosine 3',5'-bisphosphate + Chondroitin sulfate A (GalNAc4S-GlcA), B (IdoA2S-GalNAc4S), and E (GalNAc4,6diS-GlcA), precursor 1  (Golgi apparatus)
   Genes: CHST14 or CHST11 or CHST13 or CHST12
   Evidence: PMID 12138164, 12512855, 12740361, 9988767, 9988768

6. Chondroitin Glucuronyltransferase Ii, Golgi Apparatus, EC 3.2.1.31
   Chondroitin sulfate A (GalNAc4S-GlcA), B (IdoA2S-GalNAc4S), and E (GalNAc4,6diS-GlcA), precursor 1 + UDP-D-glucuronate -> H+ + UDP + Chondroitin sulfate A (GalNAc4S-GlcA) and B (IdoA2S-GalNAc4S), precursor 2  (Golgi apparatus)
   Genes: CHPF2 or (CHPF and CHSY1) or CHSY3
   Evidence: PMID 3468507, 3924735, 3987656

7. Uridine Diphosphoacetylgalactosamine-Chondroitin Acetylgalactosaminyltransferase Ii, Golgi, EC 2.4.1.92
   UDP-N-acetyl-D-glucosamine + Chondroitin sulfate A (GalNAc4S-GlcA) and B (IdoA2S-GalNAc4S), precursor 2 -> H+ + UDP + Chondroitin sulfate A (GalNAc4S-GlcA) and B (IdoA2S-GalNAc4S), precursor 3  (Golgi apparatus)
   Genes: (CHPF and CHSY1) or CHSY3 or CSGALNACT2 or CSGALNACT1
   Evidence: PMID 1601877

8. Chondroitin-Glucuronate 5-Epimerase, EC 3.2.1.31
   Chondroitin sulfate A (GalNAc4S-GlcA) and B (IdoA2S-GalNAc4S), precursor 3 -> Chondroitin sulfate B (IdoA2S-GalNAc4S), precursor 4  (Golgi apparatus)
   Evidence: PMID 3468507, 3924735, 3987656

9. Chondroitin 4-Sulfotransferase, Golgi Apparatus, EC 2.8.2.5
   3'-Phosphoadenylyl sulfate + Chondroitin sulfate B (IdoA2S-GalNAc4S), precursor 4 -> H+ + Adenosine 3',5'-bisphosphate + Chondroitin sulfate B (IdoA2S-GalNAc4s), precursor 5  (Golgi apparatus)
   Genes: CHST13 or CHST14 or CHST11 or CHST12
   Evidence: PMID 10722746, 10781601, 11056388, 1147079, 12080076, 12512856, 12847091

10. Uronyl 2-Sulfotransferase, Golgi, EC 2.4.99.4
   3'-Phosphoadenylyl sulfate + Chondroitin sulfate B (IdoA2S-GalNAc4s), precursor 5 -> H+ + Chondroitin sulfate B / dermatan sulfate (IdoA2S-GalNAc4S) proteoglycan + Adenosine 3',5'-bisphosphate  (Golgi apparatus)
   Genes: UST
   Evidence: PMID 10504389, 8027041

11. Chondroitin 4-Sulfotransferase, Golgi Apparatus, EC 2.8.2.23
   3'-Phosphoadenylyl sulfate + Chondroitin sulfate A (GalNAc4S-GlcA) and B (IdoA2S-GalNAc4S), precursor 3 -> H+ + Chondroitin sulfate A (GalNAc4S-GlcA) proteoglycan + Adenosine 3',5'-bisphosphate  (Golgi apparatus)
   Genes: CHST14 or CHST11 or CHST13 or CHST12
   Evidence: PMID 10608887, 12512855, 15303968, 9346953, 9988768

12. Chondroitin 6-Sulfotransferase, Golgi Apparatus, EC 2.8.2.5
   2 3'-Phosphoadenylyl sulfate + Chondroitin sulfate A (GalNAc4S-GlcA), B (IdoA2S-GalNAc4S), and E (GalNAc4,6diS-GlcA), precursor 1 -> 2 H+ + 2 Adenosine 3',5'-bisphosphate + Chondroitin sulfate E (GalNAc4,6diS-GlcA), precursor 2  (Golgi apparatus)
   Genes: CHST7
   Evidence: PMID 12403612, 8991509, 9405439, 9714738

13. Chondroitin Glucuronyltransferase Ii, Golgi Apparatus, EC 5.1.3.17
   UDP-D-glucuronate + Chondroitin sulfate E (GalNAc4,6diS-GlcA), precursor 2 -> H+ + UDP + Chondroitin sulfate E (GalNAc4,6diS-GlcA), precursor 3  (Golgi apparatus)
   Genes: CHPF2 or (CHPF and CHSY1) or CHSY3
   Evidence: PMID 11274177, 11279150, 12512855, 14718527

14. Uridine Diphosphoacetylgalactosamine-Chondroitin Acetylgalactosaminyltransferase Ii, Golgi, EC 2.4.1.174
   UDP-N-acetyl-D-glucosamine + Chondroitin sulfate E (GalNAc4,6diS-GlcA), precursor 3 -> H+ + UDP + Chondroitin sulfate E (GalNAc4,6diS-GlcA), precursor 4  (Golgi apparatus)
   Genes: (CHPF and CHSY1) or CHSY3 or CSGALNACT2 or CSGALNACT1
   Evidence: PMID 11788602, 12163485, 12446672, 12512856

15. Chondroitin 4-Sulfotransferase, Golgi Apparatus, EC 3.1.6.15
   3'-Phosphoadenylyl sulfate + Chondroitin sulfate E (GalNAc4,6diS-GlcA), precursor 4 -> H+ + Adenosine 3',5'-bisphosphate + Chondroitin sulfate E (GalNAc4,6diS-GlcA), precursor 5a  (Golgi apparatus)
   Genes: CHST14 or CHST11 or CHST13 or CHST12
   Evidence: PMID 7396957, 8993162

16. Chondroitin 6-Sulfotransferase, Golgi Apparatus, EC 2.8.2.17
   3'-Phosphoadenylyl sulfate + Chondroitin sulfate E (GalNAc4,6diS-GlcA), precursor 5a -> H+ + Chondroitin sulfate E (GalNAc4,6diS-GlcA) proteoglycan + Adenosine 3',5'-bisphosphate  (Golgi apparatus)
   Genes: CHST7
   Evidence: PMID 10781596, 10913333, 10956661, 12512856, 8991509, 9714738, 9883891

17. Chondroitin 6-Sulfotransferase, Golgi Apparatus, EC 3.1.6.12
   3'-Phosphoadenylyl sulfate + Chondroitin sulfate E (GalNAc4,6diS-GlcA), precursor 4 -> H+ + Adenosine 3',5'-bisphosphate + Chondroitin sulfate E (GalNAc4,6diS-GlcA), precursor 5b  (Golgi apparatus)
   Genes: CHST3 or CHST7
   Evidence: PMID 10330415, 10491328, 10913333, 11278593, 12403612, 12855678, 9722682

18. Chondroitin 4-Sulfotransferase, Golgi Apparatus, EC 3.1.6.15
   3'-Phosphoadenylyl sulfate + Chondroitin sulfate E (GalNAc4,6diS-GlcA), precursor 5b -> H+ + Chondroitin sulfate E (GalNAc4,6diS-GlcA) proteoglycan + Adenosine 3',5'-bisphosphate  (Golgi apparatus)
   Evidence: PMID 7396957, 8993162

19. Chondroitin 6-Sulfotransferase, Golgi Apparatus, EC 3.1.6.12
   2 3'-Phosphoadenylyl sulfate + Chondroitin sulfate precursor (GalNAc-GlcA-(Gal)2-Xyl-L-Ser (protein)) -> 2 H+ + 2 Adenosine 3',5'-bisphosphate + Chondroitin sulfate C (GalNAc6S-GlcA) and D (GlcNAc6S-GlcA2S), precursor 1  (Golgi apparatus)
   Genes: CHST3 or CHST7
   Evidence: PMID 1968043, 2303452

20. Chondroitin Glucuronyltransferase Ii, Golgi Apparatus, EC 3.2.1.31
   UDP-D-glucuronate + Chondroitin sulfate C (GalNAc6S-GlcA) and D (GlcNAc6S-GlcA2S), precursor 1 -> H+ + UDP + Chondroitin sulfate C (GalNAc6S-GlcA), precursor 2  (Golgi apparatus)
   Genes: CHPF2 or (CHPF and CHSY1) or CHSY3
   Evidence: PMID 3468507, 3924735, 3987656

21. Uridine Diphosphoacetylgalactosamine-Chondroitin Acetylgalactosaminyltransferase Ii, Golgi, EC 2.4.1.92
   UDP-N-acetyl-D-glucosamine + Chondroitin sulfate C (GalNAc6S-GlcA), precursor 2 -> H+ + UDP + Chondroitin sulfate C (GalNAc6S-GlcA), precursor 3  (Golgi apparatus)
   Genes: (CHPF and CHSY1) or CHSY3 or CSGALNACT2 or CSGALNACT1
   Evidence: PMID 1601877

22. Chondroitin 6-Sulfotransferase, Golgi Apparatus, EC 2.8.2.5
   3'-Phosphoadenylyl sulfate + Chondroitin sulfate C (GalNAc6S-GlcA), precursor 3 -> H+ + Chondroitin sulfate C (GalNAc6S-GlcA) proteoglycan + Adenosine 3',5'-bisphosphate  (Golgi apparatus)
   Genes: CHST3 or CHST7
   Evidence: PMID 10330415, 10491328, 10913333, 11278593, 12403612, 12855678, 9722682

23. Chondroitin 2-Sulfotransferase, Golgi, EC 2.4.99.4
   3'-Phosphoadenylyl sulfate + Chondroitin sulfate C (GalNAc6S-GlcA) and D (GlcNAc6S-GlcA2S), precursor 1 -> H+ + Adenosine 3',5'-bisphosphate + Chondroitin sulfate D (GlcNAc6S-GlcA2S) precursor 2  (Golgi apparatus)
   Genes: UST
   Evidence: PMID 10504389, 7901202, 8027041, 8288606, 8920913

24. Chondroitin Glucuronyltransferase Ii, Golgi Apparatus, EC 5.1.3.19
   UDP-D-glucuronate + Chondroitin sulfate D (GlcNAc6S-GlcA2S) precursor 2 -> H+ + UDP + Chondroitin sulfate D (GlcNAc6S-GlcA2S), precursor 3  (Golgi apparatus)
   Genes: CHPF2 or (CHPF and CHSY1) or CHSY3
   Evidence: PMID 12512856

25. Uridine Diphosphoacetylgalactosamine-Chondroitin Acetylgalactosaminyltransferase Ii, Golgi, EC 2.4.1.92
   UDP-N-acetyl-D-glucosamine + Chondroitin sulfate D (GlcNAc6S-GlcA2S), precursor 3 -> H+ + UDP + Chondroitin sulfate D (GlcNAc6S-GlcA2S), precursor 4  (Golgi apparatus)
   Genes: (CHPF and CHSY1) or CHSY3 or CSGALNACT2 or CSGALNACT1
   Evidence: PMID 1601877

26. Chondroitin 6-Sulfotransferase, Golgi Apparatus, EC 2.8.2.5
   3'-Phosphoadenylyl sulfate + Chondroitin sulfate D (GlcNAc6S-GlcA2S), precursor 4 -> H+ + Adenosine 3',5'-bisphosphate + Chondroitin sulfate D (GlcNAc6S-GlcA2S), precursor 5  (Golgi apparatus)
   Genes: CHST3 or CHST7
   Evidence: PMID 10330415, 10491328, 10913333, 11278593, 12403612, 12855678, 9722682

27. Chondroitin 2-Sulfotransferase, Golgi, EC 2.4.99.4
   3'-Phosphoadenylyl sulfate + Chondroitin sulfate D (GlcNAc6S-GlcA2S), precursor 5 -> H+ + Chondroitin sulfate D (GlcNAc6S-GlcA2S) proteoglycan + Adenosine 3',5'-bisphosphate  (Golgi apparatus)
   Genes: UST
   Evidence: PMID 10504389, 7901202, 8027041, 8288606, 8920913

28. Chondroitin 4-Sulfotransferase, Golgi Apparatus, EC 3.1.6.15
   2 3'-Phosphoadenylyl sulfate + Chondroitin sulfate C (GalNAc6S-GlcA) and D (GlcNAc6S-GlcA2S), precursor 1 -> 2 H+ + 2 Adenosine 3',5'-bisphosphate + Chondroitin sulfate E (GalNAc4,6diS-GlcA), precursor 2  (Golgi apparatus)
   Evidence: PMID 7396957, 8993162

29. Alpha-N-Acetylglucosaminyltransferase I, Golgi Apparatus, EC 3.2.1.50
   UDP-N-acetyl-D-glucosamine + Chondroitin sulfate/heparan sulfate linkage region (GlcA-(Gal)2-Xyl-L-Ser (protein)) -> H+ + UDP + Heparan sulfate, precursor 1  (Golgi apparatus)
   Genes: EXTL3 or EXTL2
   Evidence: PMID 1783617, 8776591, 8993162

30. Heparan Glucuronyltransferase Ii, EC 2.4.1.226
   UDP-D-glucuronate + Heparan sulfate, precursor 1 -> H+ + UDP + Heparan sulfate, precursor 2  (Golgi apparatus)
   Genes: (EXT1 and EXT2) or (EXT1 and EXT2)
   Evidence: PMID 11514575, 12145278, 12512856, 12716890, 12761225, 12907687
   Note: EC 2.4.1.226 NCD

31. Alpha-N-Acetylglucosaminyltransferase Ii, EC 3.2.1.50
   UDP-N-acetyl-D-glucosamine + Heparan sulfate, precursor 2 -> H+ + UDP + Heparan sulfate, precursor 3  (Golgi apparatus)
   Genes: (EXT1 and EXT2) or EXTL3 or (EXT1 and EXT2) or EXTL1
   Evidence: PMID 1783617, 8776591, 8993162

32. Heparan Glucuronyltransferase Ii, EC 2.4.1.226
   UDP-D-glucuronate + Heparan sulfate, precursor 3 -> H+ + UDP + Heparan sulfate, precursor 4  (Golgi apparatus)
   Genes: (EXT1 and EXT2) or (EXT1 and EXT2)
   Evidence: PMID 11514575, 12145278, 12512856, 12716890, 12761225, 12907687
   Note: EC 2.4.1.226 NCD

33. Alpha-N-Acetylglucosaminyltransferase Ii, EC 3.2.1.50
   UDP-N-acetyl-D-glucosamine + Heparan sulfate, precursor 4 -> H+ + UDP + Heparan sulfate, precursor 5  (Golgi apparatus)
   Genes: (EXT1 and EXT2) or EXTL3 or (EXT1 and EXT2) or EXTL1
   Evidence: PMID 1783617, 8776591, 8993162

34. Heparan Glucuronyltransferase Ii, EC 2.4.1.226
   UDP-D-glucuronate + Heparan sulfate, precursor 5 -> H+ + UDP + Heparan sulfate, precursor 6  (Golgi apparatus)
   Genes: (EXT1 and EXT2) or (EXT1 and EXT2)
   Evidence: PMID 11514575, 12145278, 12512856, 12716890, 12761225, 12907687
   Note: EC 2.4.1.226 NCD

35. Alpha-N-Acetylglucosaminyltransferase Ii, EC 2.4.1.226
   UDP-N-acetyl-D-glucosamine + Heparan sulfate, precursor 6 -> H+ + UDP + Heparan sulfate, precursor 7  (Golgi apparatus)
   Genes: (EXT1 and EXT2) or EXTL3 or (EXT1 and EXT2) or EXTL1
   Evidence: PMID 11087757, 12634318, 7601448, 9230113, 9601056, 9915799

36. Heparan Glucuronyltransferase Ii, EC 2.4.1.226
   UDP-D-glucuronate + Heparan sulfate, precursor 7 -> H+ + UDP + Heparan sulfate, precursor 8  (Golgi apparatus)
   Genes: (EXT1 and EXT2) or (EXT1 and EXT2)
   Evidence: PMID 11514575, 12145278, 12512856, 12716890, 12761225, 12907687
   Note: EC 2.4.1.226 NCD

37. Alpha-N-Acetylglucosaminyltransferase Ii, EC 2.4.1.223
   UDP-N-acetyl-D-glucosamine + Heparan sulfate, precursor 8 -> H+ + UDP + Heparan sulfate, precursor 9  (Golgi apparatus)
   Genes: (EXT1 and EXT2) or EXTL3 or (EXT1 and EXT2) or EXTL1
   Evidence: PMID 10318803, 11390981, 12512855, 9450183, 9473480, 9479495
   Note: EC 2.4.1.223 NCD

38. GlcNac N-Deacetylase / N-Sulfotransferase, EC 3.2.1.50
   4 H2O + 4 3'-Phosphoadenylyl sulfate + Heparan sulfate, precursor 9 -> 4 H+ + 4 Acetate + 4 Adenosine 3',5'-bisphosphate + Heparan sulfate, precursor 10  (Golgi apparatus)
   Genes: NDST4 or NDST1 or NDST3 or NDST2
   Evidence: PMID 1783617, 8776591, 8993162

39. Heparosan-N-Sulfate-Glucuronate 5-Epimerase, EC 3.2.1.31
   Heparan sulfate, precursor 10 -> Heparan sulfate, precursor 11  (Golgi apparatus)
   Genes: GLCE
   Evidence: PMID 3468507, 3924735, 3987656

40. Uronyl 2-Sulfotransferase, Golgi
   2 3'-Phosphoadenylyl sulfate + Heparan sulfate, precursor 11 -> 2 H+ + 2 Adenosine 3',5'-bisphosphate + Heparan sulfate, precursor 12  (Golgi apparatus)
   Genes: HS2ST1
   Evidence: PMID 11274214, 1528846, 1988962

41. Heparan Sulfate 6-Sulfotransferase, Golgi Apparatus, EC 2.8.2.17
   3 3'-Phosphoadenylyl sulfate + Heparan sulfate, precursor 12 -> 3 H+ + 3 Adenosine 3',5'-bisphosphate + Heparan sulfate, precursor 13  (Golgi apparatus)
   Genes: HS6ST3 or HS6ST1 or HS6ST2 or HS6ST2
   Evidence: PMID 10781596, 10913333, 10956661, 12512856, 8991509, 9714738, 9883891

42. Heparin-Glucosamine 3-O-Sulfotransferase, EC 3.1.6.13
   3'-Phosphoadenylyl sulfate + Heparan sulfate, precursor 13 -> H+ + Adenosine 3',5'-bisphosphate + Heparan sulfate, precursor 14  (Golgi apparatus)
   Genes: HS3ST1 or HS3ST4 or HS3ST5
   Evidence: PMID 2122463, 8244397, 8530090, 8993162

43. Heparin-Glucosamine 3-O-Sulfotransferase, EC 3.1.6.13
   3'-Phosphoadenylyl sulfate + Heparan sulfate, precursor 14 -> H+ + Adenosine 3',5'-bisphosphate + Heparan sulfate, precursor 15  (Golgi apparatus)
   Genes: HS3ST2 or HS3ST4 or HS3ST5
   Evidence: PMID 2122463, 8244397, 8530090, 8993162

44. Heparin-Glucosamine 3-O-Sulfotransferase, EC 3.1.6.13
   3'-Phosphoadenylyl sulfate + Heparan sulfate, precursor 15 -> H+ + Adenosine 3',5'-bisphosphate + Heparan sulfate proteoglycan  (Golgi apparatus)
   Genes: HS3ST4 or HS3ST3A1 or HS3ST3B1 or HS3ST6
   Evidence: PMID 2122463, 8244397, 8530090, 8993162

45. UDP-Xylose:Protein Xylosyltransferase, Endoplasmic Reticulum
   UDP-D-xylose + Protein-linked serine residue (glycosaminoglycan attachment site) -> H+ + UDP C9H11N2O12P2 + Xyl-L-Ser (protein)  (endoplasmic reticulum)
   Genes: XYLT1 or XYLT2
   Note: unknown mechanism NJ

Genes: CSGALNACT1, CSGALNACT2, CHPF, CHSY1, CHSY3, B3GALT6, B4GALT7, GLCE, CHPF2, EXT1, EXT2, B3GAT1, B3GAT2, B3GAT3, NDST4, NDST1, NDST3, NDST2, EXTL3, EXTL2, EXTL1, UST, HS2ST1, HS3ST1, HS3ST4, HS3ST5, HS3ST2, HS3ST3A1, HS3ST3B1, HS3ST6, CHST14, CHST11, CHST13, CHST12, CHST3, CHST7, HS6ST3, HS6ST1, HS6ST2, XYLT1, XYLT2

Subsystem: Chondroitin synthesis